One subsystem of Path2Models BMID000000142370, a genome-scale metabolic model of Candidatus Portiera aleyrodidarum BT-B-HRs: 3 reactions and 3 genes.
The model assigns no subsystems; reactions are grouped by the KEGG pathway of their KEGG reaction, so a group may be only a fragment of its pathway. Arrows are two-way because the pipeline did not curate directions.

- H(+) + AMP + 5-phosphoribosyl diphosphate <=> ATP + D-ribose 5-phosphate in the intracellular. ATP:D-ribose-5-phosphate diphosphotransferase (EC 2.7.6.1), encoded by C530_249.
- CO(2) + D-ribulose 5-phosphate(2-) + NADPH <=> 6-phosphonatooxy-D-gluconate + NADP(+) in the intracellular. 6-phospho-D-gluconate:NADP+ 2-oxidoreductase (decarboxylating) (EC 1.1.1.-, 1.1.1.44), encoded by C530_056.
- H(+) + 6-O-phosphono-D-glucono-1,5-lactone + NADPH <=> NADP(+) + beta-D-glucose 6-phosphate(2-) in the intracellular. D-glucose-6-phosphate:NADP+ 1-oxidoreductase (EC 1.1.1.49), encoded by C530_204.

Genes: C530_249, C530_056, C530_204

Subsystem: Pentose phosphate pathway